Pathway: Inositol phosphate metabolism - Leptospirillum ferriphilum YSK
KEGG pathway lfp00562
Organism: Leptospirillum ferriphilum YSK (Prokaryotes > Bacteria > Nitrospirota > Leptospirillum)
Genes are placed on KEGG's reference pathway by orthology. The organism may not use every step.
Class: Metabolism > Carbohydrate metabolism

## Reactions
1D-myo-Inositol 3-phosphate => myo-Inositol. 1D-myo-Inositol 3-phosphate + H2O <=> myo-Inositol + Orthophosphate (R01187, EC 3.1.3.25). Catalysed by myo-inositol-1(or 4)-monophosphatase: Y981_12750.
Inositol 1-phosphate => myo-Inositol. Inositol 1-phosphate + H2O <=> myo-Inositol + Orthophosphate (R01185, EC 3.1.3.25). Catalysed by myo-inositol-1(or 4)-monophosphatase: Y981_12750.
Glycerone phosphate => D-Glyceraldehyde 3-phosphate. D-Glyceraldehyde 3-phosphate <=> Glycerone phosphate (R01015, EC 5.3.1.1). Catalysed by triosephosphate isomerase (TIM): Y981_00455.
myo-Inositol 4-phosphate => myo-Inositol. myo-Inositol 4-phosphate + H2O <=> myo-Inositol + Orthophosphate (R01186, EC 3.1.3.25). Catalysed by myo-inositol-1(or 4)-monophosphatase: Y981_12750.

## Other genes on the map
Y981_00920: hypothetical protein [K21302; EC 3.1.3.64]
